Genome-scale model of Yarrowia lipolytica W29 (Wheeldon-Lab/iyali26_gem): Transport, mitochondrion to mitochondrial membrane
Organism: Yarrowia lipolytica
6 reactions.

1. H+ transport, mitochondrion-mitochondrial membrane
   H+_p+1 [mitochondria] ⇌ H+_p+1 [mitochondrial membrane]

2. glycerol 3-phosphate transport, mitochondrion-mitochondrial membrane
   glycerol 3-phosphate [mitochondria] ⇌ glycerol 3-phosphate [mitochondrial membrane]

3. CMP transport, mitochondrion-mitochondrial membrane
   CMP [mitochondria] ⇌ CMP [mitochondrial membrane]

4. CTP transport, mitochondrion-mitochondrial membrane
   CTP [mitochondria] ⇌ CTP [mitochondrial membrane]

5. phosphate transport, mitochondrion-mitochondrial membrane
   phosphate [mitochondria] ⇌ phosphate [mitochondrial membrane]

6. diphosphate transport, mitochondrion-mitochondrial membrane
   diphosphate [mitochondria] ⇌ diphosphate [mitochondrial membrane]